Galactose metabolism in Rhodotorula toruloides
Subsystem of matlab_r5 (LabFisUFV/lista-GEM), a genome-scale metabolic model of Rhodotorula toruloides. It holds 14 reactions and 11 genes.

1. alpha-glucosidase (r_0198), EC 3.2.1.10, 3.2.1.20
   H2O + maltose → 2 D-glucose  (cytoplasm)
   Genes: RHTO_00229
   Note: Included by getModelFromHomology

2. hexokinase (D-glucose:ATP) (r_0534), EC 2.7.1.1, 2.7.1.2
   ATP + D-glucose → ADP + D-glucose 6-phosphate + H+  (cytoplasm)
   Genes: RHTO_06072 or RHTO_06870
   Note: Included by getModelFromHomology

3. phosphoglucomutase (r_0888), EC 5.4.2.2
   D-glucose 6-phosphate ⇌ D-glucose 1-phosphate  (cytoplasm)
   Genes: RHTO_07820
   Note: Included by getModelFromHomology

4. UDPglucose--hexose-1-phosphate uridylyltransferase (r_1071), EC 2.7.7.12
   alpha-D-galactose 1-phosphate + UDP-D-glucose ⇌ D-glucose 1-phosphate + UDP-D-galactose  (cytoplasm)
   Genes: RHTO_06405
   Note: Included by getModelFromHomology

5. UTP-glucose-1-phosphate uridylyltransferase (r_1084), EC 2.7.7.9
   D-glucose 1-phosphate + H+ + UTP ⇌ diphosphate + UDP-D-glucose  (cytoplasm)
   Genes: RHTO_06551
   Note: Included by getModelFromHomology

6. UDPglucose 4-epimerase (r_1070), EC 5.1.3.2, 5.1.3.3
   UDP-D-glucose ⇌ UDP-D-galactose  (cytoplasm)
   Genes: RHTO_00391
   Note: Included by getModelFromHomology

7. galactokinase (r_0458), EC 2.7.1.6
   ATP + D-galactose → ADP + alpha-D-galactose 1-phosphate + H+  (cytoplasm)
   Genes: RHTO_05737
   Note: Included by getModelFromHomology

8. galactose-1-phosphate uridylyltransferase (r_0459), EC 2.7.7.12
   alpha-D-galactose 1-phosphate + H+ + UTP → diphosphate + UDP-D-galactose  (cytoplasm)
   Genes: RHTO_06405
   Note: Included by getModelFromHomology

9. hexokinase (D-fructose:ATP) (r_0533), EC 2.7.1.1
   ATP + D-fructose → ADP + D-fructose 6-phosphate + H+  (cytoplasm)
   Genes: RHTO_06072 or RHTO_06870
   Note: Included by getModelFromHomology

10. phosphofructokinase (r_0886), EC 2.7.1.11
   ATP + D-fructose 6-phosphate → ADP + D-fructose 1,6-bisphosphate + H+  (cytoplasm)
   Genes: RHTO_00494
   Note: Included by getModelFromHomology

11. hexokinase (D-mannose:ATP) (r_0535), EC 2.7.1.1
   ATP + D-mannose → ADP + D-mannose 6-phosphate + H+  (cytoplasm)
   Genes: RHTO_06072 or RHTO_06870
   Note: Included by getModelFromHomology

12. phosphofructokinase (s7p) (r_0887), EC 2.7.1.11
   ATP + sedoheptulose 7-phosphate → ADP + H+ + sedoheptulose 1,7-bisphosphate  (cytoplasm)
   Genes: RHTO_00494
   Note: Included by getModelFromHomology

13. phosphopentomutase (r_0907), EC 5.4.2.2, 5.4.2.7
   alpha-D-ribose 1-phosphate(2-) ⇌ ribose-5-phosphate  (cytoplasm)
   Genes: RHTO_01766 or RHTO_07820
   Note: Included by getModelFromHomology

14. sucrose hydrolyzing enxyme (r_1024), EC 3.2.1.26
   H2O + sucrose → D-fructose + D-glucose  (extracellular)
   Genes: RHTO_05421
   Note: Included by getModelFromHomology